A KEGG organism pathway
Organism: Aneurinibacillus sp. Ricciae_BoGa-3 (Prokaryotes > Bacteria > Bacilli > Aneurinibacillus)
Derived from the reference map by orthology, which does not show that the pathway is active here.
Only part of this genome's gene assignments is listed here.

Reactions:
  L-Tyrosine <=> 3-(4-Hydroxyphenyl)pyruvate. L-Tyrosine + 2-Oxoglutarate <=> 3-(4-Hydroxyphenyl)pyruvate + L-Glutamate (R00734, EC 2.6.1.9). Catalysed by histidinol-phosphate aminotransferase: hisC (PP175_09350).

This pathway is Novobiocin biosynthesis - Aneurinibacillus sp. Ricciae_BoGa-3.
KEGG pathway aneu00401
Class: Metabolism > Biosynthesis of other secondary metabolites
